Transport in an organism or community that the file does not name (part 3 of 3)
Subsystem of pairedModel_1A01_Kbase.sbml_C1R06_Kbase (ashi198/FBA_analysis), a genome-scale metabolic model of an organism or community that the file does not name. It holds 313 reactions.
The model file names no subsystems; reactions are grouped by the subsystem or pathway that their identifiers have in BiGG, VMH, KEGG or MetaCyc, so a group may be only a fragment of its pathway.

- H plus [cytosol_0] + Phosphate [cytosol_0] -> H plus [extracellular space] + Phosphate [extracellular space]. Inorganic phosphate transporter, no gene assigned. PROTEIN_ASSOCIATION:(C1R06.fsa_assembly.RAST.CDS.1945 or C1R06.fsa_assembly.RAST.CDS.818)
- H plus [extracellular space] + K plus [extracellular space] + Zn2 plus [cytosol_0] <-> H plus [cytosol_0] + K plus [cytosol_0] + Zn2 plus [extracellular space]. ZN2t4, no gene assigned. PROTEIN_ASSOCIATION:(C1R06.fsa_assembly.RAST.CDS.2985 or C1R06.fsa_assembly.RAST.CDS.422)
- ATP [cytosol_0] + H2O [cytosol_0] + Zn2 plus [extracellular space] -> H plus [cytosol_0] + ADP [cytosol_0] + Phosphate [cytosol_0] + Zn2 plus [cytosol_0]. zinc transport via ABC system, no gene assigned. PROTEIN_ASSOCIATION:(C1R06.fsa_assembly.RAST.CDS.2516 or C1R06.fsa_assembly.RAST.CDS.2515)
- H plus [extracellular space] + Guanosine [extracellular space] <-> H plus [cytosol_0] + Guanosine [cytosol_0]. TRANS RXNBWI 115572cemaizeexpGUANOSINE, no gene assigned. PROTEIN_ASSOCIATION:C1R06.fsa_assembly.RAST.CDS.736
- H plus [extracellular space] + 2 Oxoglutarate [extracellular space] <-> H plus [cytosol_0] + 2 Oxoglutarate [cytosol_0]. Transport of a ketoglutarate extracellular, no gene assigned. PROTEIN_ASSOCIATION:C1R06.fsa_assembly.RAST.CDS.829
- H plus [extracellular space] + Cd2 plus [cytosol_0] + K plus [extracellular space] <-> H plus [cytosol_0] + Cd2 plus [extracellular space] + K plus [cytosol_0]. cadminum transport out via antiport, no gene assigned. PROTEIN_ASSOCIATION:(C1R06.fsa_assembly.RAST.CDS.422 or C1R06.fsa_assembly.RAST.CDS.2985)
- H plus [extracellular space] + L Glutamate [extracellular space] <-> H plus [cytosol_0] + L Glutamate [cytosol_0]. TRANS RXNBWI 115637cemaizeexpGLT, no gene assigned. PROTEIN_ASSOCIATION:C1R06.fsa_assembly.RAST.CDS.1604
- Na plus [extracellular space] + L Glutamate [extracellular space] <-> L Glutamate [cytosol_0] + Na plus [cytosol_0]. Na plus glutamate symport, no gene assigned. PROTEIN_ASSOCIATION:C1R06.fsa_assembly.RAST.CDS.1604
- Na plus [extracellular space] + L Malate [extracellular space] <-> L Malate [cytosol_0] + Na plus [cytosol_0]. Na plus malate symporter, no gene assigned. PROTEIN_ASSOCIATION:C1R06.fsa_assembly.RAST.CDS.829
- H plus [extracellular space] + L Malate [extracellular space] <-> H plus [cytosol_0] + L Malate [cytosol_0]. Maltose permease MAL31, no gene assigned. PROTEIN_ASSOCIATION:C1R06.fsa_assembly.RAST.CDS.829
- H plus [extracellular space] + Sulfate [extracellular space] <-> H plus [cytosol_0] + Sulfate [cytosol_0]. sulfate transport in via proton symport, no gene assigned. PROTEIN_ASSOCIATION:(C1R06.fsa_assembly.RAST.CDS.2046 or C1R06.fsa_assembly.RAST.CDS.324 or C1R06.fsa_assembly.RAST.CDS.675 or C1R06.fsa_assembly.RAST.CDS.2550)
- H plus [extracellular space] + Choline [extracellular space] <-> H plus [cytosol_0] + Choline [cytosol_0]. TRANS RXN 99cp, no gene assigned. PROTEIN_ASSOCIATION:(C1R06.fsa_assembly.RAST.CDS.2365 or C1R06.fsa_assembly.RAST.CDS.3771 or C1R06.fsa_assembly.RAST.CDS.3379 or C1R06.fsa_assembly.RAST.CDS.3470 or C1R06.fsa_assembly.RAST.CDS.4081)
- H plus [extracellular space] + Uracil [extracellular space] <-> H plus [cytosol_0] + Uracil [cytosol_0]. Uracil permease, no gene assigned. PROTEIN_ASSOCIATION:(C1R06.fsa_assembly.RAST.CDS.2121 or C1R06.fsa_assembly.RAST.CDS.3898 or C1R06.fsa_assembly.RAST.CDS.3898)
- H plus [extracellular space] + L Lysine [cytosol_0] <-> H plus [cytosol_0] + L Lysine [extracellular space]. L lysine transport out via proton antiport reversible, no gene assigned. PROTEIN_ASSOCIATION:(C1R06.fsa_assembly.RAST.CDS.1731 or C1R06.fsa_assembly.RAST.CDS.2938 or C1R06.fsa_assembly.RAST.CDS.3130)
- ATP [cytosol_0] + H2O [cytosol_0] + L Lysine [extracellular space] -> H plus [cytosol_0] + ADP [cytosol_0] + Phosphate [cytosol_0] + L Lysine [cytosol_0]. ATP phosphohydrolase polar amino acid importing, no gene assigned. PROTEIN_ASSOCIATION:C1R06.fsa_assembly.RAST.CDS.931
- H plus [extracellular space] + Adenine [extracellular space] <-> H plus [cytosol_0] + Adenine [cytosol_0]. TRANS RXN 198ce, no gene assigned. PROTEIN_ASSOCIATION:C1R06.fsa_assembly.RAST.CDS.736
- 2 H plus [extracellular space] + Li plus [cytosol_0] <-> 2 H plus [cytosol_0] + Li plus [extracellular space]. Li plus proton antiport, no gene assigned. PROTEIN_ASSOCIATION:(C1R06.fsa_assembly.RAST.CDS.2844 or C1R06.fsa_assembly.RAST.CDS.2527)
- H plus [extracellular space] + L Tryptophan [extracellular space] <-> H plus [cytosol_0] + L Tryptophan [cytosol_0]. TRANS RXNBWI 115637cemaizeexpTRP, no gene assigned. PROTEIN_ASSOCIATION:Unknown
- H plus [extracellular space] + L Tyrosine [extracellular space] <-> H plus [cytosol_0] + L Tyrosine [cytosol_0]. TRANS RXNBWI 115637cemaizeexpTYR, no gene assigned. PROTEIN_ASSOCIATION:Unknown
- H plus [extracellular space] + L Histidine [extracellular space] <-> H plus [cytosol_0] + L Histidine [cytosol_0]. TRANS RXNBWI 115637cemaizeexpHIS, no gene assigned. PROTEIN_ASSOCIATION:Unknown
- H plus [extracellular space] + L Asparagine [extracellular space] <-> H plus [cytosol_0] + L Asparagine [cytosol_0]. TRANS RXNBWI 115637cemaizeexpASN, no gene assigned. PROTEIN_ASSOCIATION:Unknown
- H plus [extracellular space] + L Leucine [extracellular space] <-> H plus [cytosol_0] + L Leucine [cytosol_0]. TRANS RXNBWI 115637cemaizeexpLEU, no gene assigned. PROTEIN_ASSOCIATION:Unknown
- H plus [extracellular space] + L Phenylalanine [extracellular space] <-> H plus [cytosol_0] + L Phenylalanine [cytosol_0]. TRANS RXNBWI 115637cemaizeexpPHE, no gene assigned. PROTEIN_ASSOCIATION:Unknown
- H plus [extracellular space] + PAN [extracellular space] <-> H plus [cytosol_0] + PAN [cytosol_0]. Pantothenate reversible transport via proton symport, no gene assigned. PROTEIN_ASSOCIATION:Unknown
- H plus [extracellular space] + L Serine [extracellular space] <-> H plus [cytosol_0] + L Serine [cytosol_0]. TRANS RXNBWI 115637cemaizeexpSER, no gene assigned. PROTEIN_ASSOCIATION:Unknown
- H plus [extracellular space] + L Threonine [extracellular space] <-> H plus [cytosol_0] + L Threonine [cytosol_0]. TRANS RXNBWI 115637cemaizeexpTHR, no gene assigned. PROTEIN_ASSOCIATION:Unknown
- H plus [extracellular space] + L Cysteine [extracellular space] <-> H plus [cytosol_0] + L Cysteine [cytosol_0]. TRANS RXNBWI 115637cemaizeexpCYS, no gene assigned. PROTEIN_ASSOCIATION:Unknown
- H plus [extracellular space] + Putrescine [extracellular space] <-> H plus [cytosol_0] + Putrescine [cytosol_0]. Transport of putrescine extracellular, no gene assigned. PROTEIN_ASSOCIATION:Unknown
- H plus [extracellular space] + L Arginine [extracellular space] <-> H plus [cytosol_0] + L Arginine [cytosol_0]. TRANS RXNBWI 115637cemaizeexpARG, no gene assigned. PROTEIN_ASSOCIATION:Unknown
- Ornithine [cytosol_0] + L Arginine [extracellular space] <-> Ornithine [extracellular space] + L Arginine [cytosol_0]. arginineornithine antiporter periplasm, no gene assigned. PROTEIN_ASSOCIATION:(C1R06.fsa_assembly.RAST.CDS.2923 or C1R06.fsa_assembly.RAST.CDS.1106)
- ATP [cytosol_0] + H2O [cytosol_0] + Ornithine [extracellular space] -> H plus [cytosol_0] + ADP [cytosol_0] + Phosphate [cytosol_0] + Ornithine [cytosol_0]. ornithine transport via ABC system, no gene assigned. PROTEIN_ASSOCIATION:C1R06.fsa_assembly.RAST.CDS.931
- H plus [extracellular space] + L Glutamine [extracellular space] <-> H plus [cytosol_0] + L Glutamine [cytosol_0]. TRANS RXNBWI 115637cemaizeexpGLN, no gene assigned. PROTEIN_ASSOCIATION:Unknown
- H plus [extracellular space] + L Valine [extracellular space] <-> H plus [cytosol_0] + L Valine [cytosol_0]. TRANS RXNBWI 115637cemaizeexpVAL, no gene assigned. PROTEIN_ASSOCIATION:Unknown
- H plus [extracellular space] + Riboflavin [extracellular space] <-> H plus [cytosol_0] + Riboflavin [cytosol_0]. riboflavin transport in via proton symport, no gene assigned. PROTEIN_ASSOCIATION:Unknown
- H plus [extracellular space] + L Methionine [extracellular space] <-> H plus [cytosol_0] + L Methionine [cytosol_0]. TRANS RXNBWI 115637cemaizeexpMET, no gene assigned. PROTEIN_ASSOCIATION:Unknown
- H plus [extracellular space] + L Isoleucine [extracellular space] <-> H plus [cytosol_0] + L Isoleucine [cytosol_0]. TRANS RXNBWI 115637cemaizeexpILE, no gene assigned. PROTEIN_ASSOCIATION:Unknown
- H plus [extracellular space] + Glycine [extracellular space] <-> H plus [cytosol_0] + Glycine [cytosol_0]. TRANS RXNBWI 115637cemaizeexpGLY, no gene assigned. PROTEIN_ASSOCIATION:Unknown
- H plus [extracellular space] + BIOT [extracellular space] <-> H plus [cytosol_0] + BIOT [cytosol_0]. Biotin uptake, no gene assigned. PROTEIN_ASSOCIATION:Unknown
- H plus [extracellular space] + S Adenosyl L methionine [extracellular space] <-> H plus [cytosol_0] + S Adenosyl L methionine [cytosol_0]. S adenosylmethionine permease SAM3, no gene assigned. PROTEIN_ASSOCIATION:Unknown
- H plus [extracellular space] + Spermidine [cytosol_0] <-> H plus [cytosol_0] + Spermidine [extracellular space]. spermidine transport in via proton antiport, no gene assigned. PROTEIN_ASSOCIATION:Unknown
- H plus [extracellular space] + Folate [extracellular space] <-> H plus [cytosol_0] + Folate [cytosol_0]. folate transport via proton simport, no gene assigned. PROTEIN_ASSOCIATION:Unknown
- ATP [cytosol_0] + H2O [cytosol_0] + Spermidine [extracellular space] -> H plus [cytosol_0] + ADP [cytosol_0] + Phosphate [cytosol_0] + Spermidine [cytosol_0]. spermidine transport via ABC system, no gene assigned. PROTEIN_ASSOCIATION:((C1R06.fsa_assembly.RAST.CDS.3151 and C1R06.fsa_assembly.RAST.CDS.3153 and C1R06.fsa_assembly.RAST.CDS.3152) or (C1R06.fsa_assembly.RAST.CDS.234 or C1R06.fsa_assembly.RAST.CDS.3340) or (C1R06.fsa_assembly.RAST.CDS.2454 or C1R06.fsa_assembly.RAST.CDS.3341 or C1R06.fsa_assembly.RAST.CDS.235) or C1R06.fsa_assembly.RAST.CDS.232 or (C1R06.fsa_assembly.RAST.CDS.233 or C1R06.fsa_assembly.RAST.CDS.3338))
- H plus [extracellular space] + Mn2 plus [extracellular space] -> H plus [cytosol_0] + Mn2 plus [cytosol_0]. manganese transport in via proton symport, no gene assigned. PROTEIN_ASSOCIATION:Unknown
- Phosphoenolpyruvate [cytosol_0] + D Glucose [extracellular space] -> Pyruvate [cytosol_0] + D glucose 6 phosphate [cytosol_0]. D glucose transport via PEP Pyr PTS, no gene assigned. PROTEIN_ASSOCIATION:C1R06.fsa_assembly.RAST.CDS.2040
- Phosphoenolpyruvate [cytosol_0] + Salicin [extracellular space] <-> Pyruvate [cytosol_0] + Salicin 6P [cytosol_0]. salicin transport via PEP Pyr PTS, no gene assigned. PROTEIN_ASSOCIATION:C1R06.fsa_assembly.RAST.CDS.2040
- Phosphoenolpyruvate [cytosol_0] + GLUM [extracellular space] <-> Pyruvate [cytosol_0] + D Glucosamine phosphate [cytosol_0]. D glucosamine transport via PEP Pyr PTS, no gene assigned. PROTEIN_ASSOCIATION:C1R06.fsa_assembly.RAST.CDS.2040
- Phosphoenolpyruvate [cytosol_0] + D Fructose [extracellular space] <-> Pyruvate [cytosol_0] + D fructose 1 phosphate [cytosol_0]. D fructose transport via PEP Pyr PTS, no gene assigned. PROTEIN_ASSOCIATION:C1R06.fsa_assembly.RAST.CDS.2040
- Phosphoenolpyruvate [cytosol_0] + D Mannitol [extracellular space] <-> Pyruvate [cytosol_0] + D mannitol 1 phosphate [cytosol_0]. mannitol transport via PEP Pyr PTS, no gene assigned. PROTEIN_ASSOCIATION:C1R06.fsa_assembly.RAST.CDS.2040
- Phosphoenolpyruvate [cytosol_0] + Maltose [extracellular space] <-> Pyruvate [cytosol_0] + maltose 6 phosphate [cytosol_0]. maltose transport via PEP Pyr PTS, no gene assigned. PROTEIN_ASSOCIATION:C1R06.fsa_assembly.RAST.CDS.2040
- Phosphoenolpyruvate [cytosol_0] + Sucrose [extracellular space] <-> Pyruvate [cytosol_0] + 6 Phosphosucrose [cytosol_0]. sucrose transport via PEP Pyr PTS, no gene assigned. PROTEIN_ASSOCIATION:C1R06.fsa_assembly.RAST.CDS.2040
- Phosphoenolpyruvate [cytosol_0] + Dulcose [extracellular space] <-> Pyruvate [cytosol_0] + Galactitol 1 phosphate [cytosol_0]. Galactitol transport via PEP Pyr PTS, no gene assigned. PROTEIN_ASSOCIATION:C1R06.fsa_assembly.RAST.CDS.2040
- Phosphoenolpyruvate [cytosol_0] + N Acetyl D glucosamine [extracellular space] <-> Pyruvate [cytosol_0] + N Acetyl D glucosamine 6 phosphate [cytosol_0]. N Acetyl D glucosamine transport via PEP Pyr PTS, no gene assigned. PROTEIN_ASSOCIATION:C1R06.fsa_assembly.RAST.CDS.2040
- Phosphoenolpyruvate [cytosol_0] + Ursin [extracellular space] <-> Pyruvate [cytosol_0] + Arbutin 6P [cytosol_0]. arbutin transport via PEP Pyr PTS, no gene assigned. PROTEIN_ASSOCIATION:C1R06.fsa_assembly.RAST.CDS.2040
- Phosphoenolpyruvate [cytosol_0] + Sorbitol [extracellular space] <-> Pyruvate [cytosol_0] + Sorbitol 6 phosphate [cytosol_0]. D sorbitol transport via PEP Pyr PTS periplasm, no gene assigned. PROTEIN_ASSOCIATION:C1R06.fsa_assembly.RAST.CDS.2040
- Phosphoenolpyruvate [cytosol_0] + D Mannose [extracellular space] <-> Pyruvate [cytosol_0] + D mannose 6 phosphate [cytosol_0]. D mannose transport via PEP Pyr PTS, no gene assigned. PROTEIN_ASSOCIATION:C1R06.fsa_assembly.RAST.CDS.2040
- Phosphoenolpyruvate [cytosol_0] + TRHL [extracellular space] <-> Pyruvate [cytosol_0] + Trehalose 6 phosphate [cytosol_0]. trehalose transport via PEP Pyr PTS, no gene assigned. PROTEIN_ASSOCIATION:C1R06.fsa_assembly.RAST.CDS.2040
- 3 Na plus [extracellular space] + Phosphate [extracellular space] -> Phosphate [cytosol_0] + 3 Na plus [cytosol_0]. phosphate transport inout via three Na plus symporter, no gene assigned. PROTEIN_ASSOCIATION:C1R06.fsa_assembly.RAST.CDS.1295
- O2 [extracellular space] -> O2 [cytosol_0]. TRANS RXNAVI 26568ce, no gene assigned. PROTEIN_ASSOCIATION:Unknown
- CO2 [extracellular space] <-> CO2 [cytosol_0]. CO2 transporter via diffusion, no gene assigned. PROTEIN_ASSOCIATION:Unknown
- ATP [cytosol_0] + H2O [cytosol_0] + Pb [cytosol_0] -> H plus [cytosol_0] + ADP [cytosol_0] + Phosphate [cytosol_0] + Pb [extracellular space]. Lead Pb plus 2 ABC transporter, no gene assigned. PROTEIN_ASSOCIATION:(C1R06.fsa_assembly.RAST.CDS.2274 or C1R06.fsa_assembly.RAST.CDS.2528)
- ATP [cytosol_0] + H2O [cytosol_0] + Cd2 plus [cytosol_0] -> H plus [cytosol_0] + ADP [cytosol_0] + Phosphate [cytosol_0] + Cd2 plus [extracellular space]. Cadmium translocating P type ATPase, no gene assigned. PROTEIN_ASSOCIATION:(C1R06.fsa_assembly.RAST.CDS.2274 or C1R06.fsa_assembly.RAST.CDS.2528)
- ATP [cytosol_0] + H2O [cytosol_0] + Cbl [extracellular space] -> H plus [cytosol_0] + ADP [cytosol_0] + Phosphate [cytosol_0] + Cbl [cytosol_0]. ABC 5 RXNcp, no gene assigned. PROTEIN_ASSOCIATION:(C1R06.fsa_assembly.RAST.CDS.2394 or C1R06.fsa_assembly.RAST.CDS.2397)
- ATP [cytosol_0] + H2O [cytosol_0] + Glycerol 3 phosphate [extracellular space] -> H plus [cytosol_0] + ADP [cytosol_0] + Phosphate [cytosol_0] + Glycerol 3 phosphate [cytosol_0]. ATP phosphohydrolase glycerol 3 phosphate importing, no gene assigned. PROTEIN_ASSOCIATION:C1R06.fsa_assembly.RAST.CDS.269
- ATP [cytosol_0] + H2O [cytosol_0] + Urea [extracellular space] -> H plus [cytosol_0] + ADP [cytosol_0] + Phosphate [cytosol_0] + Urea [cytosol_0]. Urea ABC transport, no gene assigned. PROTEIN_ASSOCIATION:((C1R06.fsa_assembly.RAST.CDS.3354 or C1R06.fsa_assembly.RAST.CDS.880) or (C1R06.fsa_assembly.RAST.CDS.881 or C1R06.fsa_assembly.RAST.CDS.3353) or (C1R06.fsa_assembly.RAST.CDS.3356 or C1R06.fsa_assembly.RAST.CDS.878) or (C1R06.fsa_assembly.RAST.CDS.879 or C1R06.fsa_assembly.RAST.CDS.3355) or (C1R06.fsa_assembly.RAST.CDS.877 or C1R06.fsa_assembly.RAST.CDS.3357))
- ATP [cytosol_0] + H2O [cytosol_0] + L Leucine [extracellular space] -> H plus [cytosol_0] + ADP [cytosol_0] + Phosphate [cytosol_0] + L Leucine [cytosol_0]. nonpolar amino acid transporting ATPase, no gene assigned. PROTEIN_ASSOCIATION:(C1R06.fsa_assembly.RAST.CDS.115 or C1R06.fsa_assembly.RAST.CDS.118 or C1R06.fsa_assembly.RAST.CDS.116 or C1R06.fsa_assembly.RAST.CDS.117 or C1R06.fsa_assembly.RAST.CDS.114)
- ATP [cytosol_0] + H2O [cytosol_0] + Cys Gly [extracellular space] -> H plus [cytosol_0] + ADP [cytosol_0] + Phosphate [cytosol_0] + Cys Gly [cytosol_0]. oligopeptide transporting ATPase, no gene assigned. PROTEIN_ASSOCIATION:(C1R06.fsa_assembly.RAST.CDS.2665 or C1R06.fsa_assembly.RAST.CDS.2663 or C1R06.fsa_assembly.RAST.CDS.2661)
- NH3 [extracellular space] <-> NH3 [cytosol_0]. TRANS RXN 173ce, no gene assigned. PROTEIN_ASSOCIATION:(C1R06.fsa_assembly.RAST.CDS.971 or C1R06.fsa_assembly.RAST.CDS.1800 or C1R06.fsa_assembly.RAST.CDS.1805 or C1R06.fsa_assembly.RAST.CDS.2588 or C1R06.fsa_assembly.RAST.CDS.2332)
- ATP [cytosol_0] + H2O [cytosol_0] + Ni2 plus [extracellular space] -> H plus [cytosol_0] + ADP [cytosol_0] + Phosphate [cytosol_0] + Ni2 plus [cytosol_0]. nickel transport via ABC system, no gene assigned. PROTEIN_ASSOCIATION:((C1R06.fsa_assembly.RAST.CDS.2662 or C1R06.fsa_assembly.RAST.CDS.3797 or C1R06.fsa_assembly.RAST.CDS.2906) or (C1R06.fsa_assembly.RAST.CDS.2834 or C1R06.fsa_assembly.RAST.CDS.2908 or C1R06.fsa_assembly.RAST.CDS.2664) or C1R06.fsa_assembly.RAST.CDS.2907)
- ATP [cytosol_0] + H2O [cytosol_0] + hexanesulfonate [extracellular space] -> H plus [cytosol_0] + ADP [cytosol_0] + Phosphate [cytosol_0] + hexanesulfonate [cytosol_0]. hexanesulfonate transport via ABC system, no gene assigned. PROTEIN_ASSOCIATION:C1R06.fsa_assembly.RAST.CDS.432
- fe3 [extracellular space] -> fe3 [cytosol_0]. TRANS RXNBWI 115528ce, no gene assigned. PROTEIN_ASSOCIATION:(C1R06.fsa_assembly.RAST.CDS.2632 and C1R06.fsa_assembly.RAST.CDS.2631)
- ATP [cytosol_0] + H2O [cytosol_0] + L Histidine [extracellular space] -> H plus [cytosol_0] + ADP [cytosol_0] + Phosphate [cytosol_0] + L Histidine [cytosol_0]. ATP phosphohydrolase polar amino acid importing, no gene assigned. PROTEIN_ASSOCIATION:C1R06.fsa_assembly.RAST.CDS.931
- ATP [cytosol_0] + H2O [cytosol_0] + ethanesulfonate [extracellular space] -> H plus [cytosol_0] + ADP [cytosol_0] + Phosphate [cytosol_0] + ethanesulfonate [cytosol_0]. ethanesulfonate transport via ABC system, no gene assigned. PROTEIN_ASSOCIATION:C1R06.fsa_assembly.RAST.CDS.432
- ATP [cytosol_0] + H2O [cytosol_0] + Taurine [extracellular space] -> H plus [cytosol_0] + ADP [cytosol_0] + Phosphate [cytosol_0] + Taurine [cytosol_0]. ATP phosphohydrolase taurine importing, no gene assigned. PROTEIN_ASSOCIATION:(C1R06.fsa_assembly.RAST.CDS.432 or (C1R06.fsa_assembly.RAST.CDS.1334 or C1R06.fsa_assembly.RAST.CDS.440) or (C1R06.fsa_assembly.RAST.CDS.1333 or C1R06.fsa_assembly.RAST.CDS.439) or (C1R06.fsa_assembly.RAST.CDS.1332 or C1R06.fsa_assembly.RAST.CDS.438))
- ATP [cytosol_0] + H2O [cytosol_0] + Putrescine [extracellular space] -> H plus [cytosol_0] + ADP [cytosol_0] + Phosphate [cytosol_0] + Putrescine [cytosol_0]. putrescine transport via ABC system, no gene assigned. PROTEIN_ASSOCIATION:((C1R06.fsa_assembly.RAST.CDS.3152 and C1R06.fsa_assembly.RAST.CDS.3151 and C1R06.fsa_assembly.RAST.CDS.3153) or (C1R06.fsa_assembly.RAST.CDS.234 or C1R06.fsa_assembly.RAST.CDS.3340) or (C1R06.fsa_assembly.RAST.CDS.235 or C1R06.fsa_assembly.RAST.CDS.2454 or C1R06.fsa_assembly.RAST.CDS.3341) or C1R06.fsa_assembly.RAST.CDS.232 or (C1R06.fsa_assembly.RAST.CDS.3338 or C1R06.fsa_assembly.RAST.CDS.233) or (C1R06.fsa_assembly.RAST.CDS.3158 or C1R06.fsa_assembly.RAST.CDS.3150))
- ATP [cytosol_0] + H2O [cytosol_0] + Heme [extracellular space] -> H plus [cytosol_0] + ADP [cytosol_0] + Phosphate [cytosol_0] + Heme [cytosol_0]. Heme transport via ABC system, no gene assigned. PROTEIN_ASSOCIATION:(C1R06.fsa_assembly.RAST.CDS.1013 or C1R06.fsa_assembly.RAST.CDS.1015 or C1R06.fsa_assembly.RAST.CDS.1012 or C1R06.fsa_assembly.RAST.CDS.1014)
- Fe2 plus [cytosol_0] <-> Fe2 plus [extracellular space]. iron II transport via diffusion extracellular to periplasm, no gene assigned. PROTEIN_ASSOCIATION:(C1R06.fsa_assembly.RAST.CDS.2633 or C1R06.fsa_assembly.RAST.CDS.148)
- ATP [cytosol_0] + H2O [cytosol_0] + Maltose [extracellular space] -> H plus [cytosol_0] + ADP [cytosol_0] + Phosphate [cytosol_0] + Maltose [cytosol_0]. TRANS RXNAVI 26732cebrachyexpCPD 3609, no gene assigned. PROTEIN_ASSOCIATION:(C1R06.fsa_assembly.RAST.CDS.268 or C1R06.fsa_assembly.RAST.CDS.267)
- ATP [cytosol_0] + H2O [cytosol_0] + Isethionate [extracellular space] -> H plus [cytosol_0] + ADP [cytosol_0] + Phosphate [cytosol_0] + Isethionate [cytosol_0]. Isethionate transport via ABC system, no gene assigned. PROTEIN_ASSOCIATION:C1R06.fsa_assembly.RAST.CDS.432
- ATP [cytosol_0] + H2O [cytosol_0] + butanesulfonate [extracellular space] -> H plus [cytosol_0] + ADP [cytosol_0] + Phosphate [cytosol_0] + butanesulfonate [cytosol_0]. butanesulfonate transport via ABC system, no gene assigned. PROTEIN_ASSOCIATION:C1R06.fsa_assembly.RAST.CDS.432
- ATP [cytosol_0] + H2O [cytosol_0] + BET [extracellular space] -> H plus [cytosol_0] + ADP [cytosol_0] + Phosphate [cytosol_0] + BET [cytosol_0]. Glycine betaine transport via ABC system, no gene assigned. PROTEIN_ASSOCIATION:((C1R06.fsa_assembly.RAST.CDS.3676 or C1R06.fsa_assembly.RAST.CDS.1267 or C1R06.fsa_assembly.RAST.CDS.1512) or (C1R06.fsa_assembly.RAST.CDS.3677 or C1R06.fsa_assembly.RAST.CDS.1513 or C1R06.fsa_assembly.RAST.CDS.1266) or (C1R06.fsa_assembly.RAST.CDS.1514 or C1R06.fsa_assembly.RAST.CDS.1265 or C1R06.fsa_assembly.RAST.CDS.3675 or C1R06.fsa_assembly.RAST.CDS.3674))
- ATP [cytosol_0] + H2O [cytosol_0] + Sulfate [extracellular space] -> H plus [cytosol_0] + ADP [cytosol_0] + Phosphate [cytosol_0] + Sulfate [cytosol_0]. sulfate transporting ATPase, no gene assigned. PROTEIN_ASSOCIATION:C1R06.fsa_assembly.RAST.CDS.4135
- ATP [cytosol_0] + H2O [cytosol_0] + fe3 [extracellular space] -> H plus [cytosol_0] + ADP [cytosol_0] + Phosphate [cytosol_0] + fe3 [cytosol_0]. ATP phosphohydrolase ferric ion transporting, no gene assigned. PROTEIN_ASSOCIATION:Unknown
- ATP [cytosol_0] + H2O [cytosol_0] + L Proline [extracellular space] -> H plus [cytosol_0] + ADP [cytosol_0] + Phosphate [cytosol_0] + L Proline [cytosol_0]. nonpolar amino acid transporting ATPase, no gene assigned. PROTEIN_ASSOCIATION:((C1R06.fsa_assembly.RAST.CDS.1512 or C1R06.fsa_assembly.RAST.CDS.3676 or C1R06.fsa_assembly.RAST.CDS.1267) or (C1R06.fsa_assembly.RAST.CDS.1513 or C1R06.fsa_assembly.RAST.CDS.3677 or C1R06.fsa_assembly.RAST.CDS.1266) or (C1R06.fsa_assembly.RAST.CDS.1265 or C1R06.fsa_assembly.RAST.CDS.3675 or C1R06.fsa_assembly.RAST.CDS.3674 or C1R06.fsa_assembly.RAST.CDS.1514))
- ATP [cytosol_0] + H2O [cytosol_0] + Phosphonate [extracellular space] -> H plus [cytosol_0] + ADP [cytosol_0] + Phosphate [cytosol_0] + Phosphonate [cytosol_0]. phosphonate transporting ATPase, no gene assigned. PROTEIN_ASSOCIATION:C1R06.fsa_assembly.RAST.CDS.3856
- Co2 plus [cytosol_0] <-> Co2 plus [extracellular space]. cobalt Co plus 2 transport via diffusion extracellular to periplasm, no gene assigned. PROTEIN_ASSOCIATION:C1R06.fsa_assembly.RAST.CDS.2487
- Cl [cytosol_0] <-> Cl [extracellular space]. chloride Cl 1 transport via diffusion extracellular to periplasm, no gene assigned. PROTEIN_ASSOCIATION:(C1R06.fsa_assembly.RAST.CDS.3235 or C1R06.fsa_assembly.RAST.CDS.3235)
- ATP [cytosol_0] + H2O [cytosol_0] + Hg2 plus [cytosol_0] -> H plus [cytosol_0] + ADP [cytosol_0] + Phosphate [cytosol_0] + Hg2 plus [extracellular space]. Mercury Hg plus 2 ABC transporter periplasm, no gene assigned. PROTEIN_ASSOCIATION:(C1R06.fsa_assembly.RAST.CDS.2528 or C1R06.fsa_assembly.RAST.CDS.2274)
- ATP [cytosol_0] + H2O [cytosol_0] + L Cysteate [extracellular space] -> H plus [cytosol_0] + ADP [cytosol_0] + Phosphate [cytosol_0] + L Cysteate [cytosol_0]. cysteate transport via ABC system, no gene assigned. PROTEIN_ASSOCIATION:C1R06.fsa_assembly.RAST.CDS.432
- ATP [cytosol_0] + H2O [cytosol_0] + MOPS [extracellular space] -> H plus [cytosol_0] + ADP [cytosol_0] + Phosphate [cytosol_0] + MOPS [cytosol_0]. MOPS transport via ABC system, no gene assigned. PROTEIN_ASSOCIATION:C1R06.fsa_assembly.RAST.CDS.432
- ATP [cytosol_0] + H2O [cytosol_0] + Sulfoacetate [extracellular space] -> H plus [cytosol_0] + ADP [cytosol_0] + Phosphate [cytosol_0] + Sulfoacetate [cytosol_0]. sulfoacetate transport via ABC system, no gene assigned. PROTEIN_ASSOCIATION:C1R06.fsa_assembly.RAST.CDS.432
- ATP [cytosol_0] + H2O [cytosol_0] + L Isoleucine [extracellular space] -> H plus [cytosol_0] + ADP [cytosol_0] + Phosphate [cytosol_0] + L Isoleucine [cytosol_0]. nonpolar amino acid transporting ATPase, no gene assigned. PROTEIN_ASSOCIATION:(C1R06.fsa_assembly.RAST.CDS.115 or C1R06.fsa_assembly.RAST.CDS.118 or C1R06.fsa_assembly.RAST.CDS.116 or C1R06.fsa_assembly.RAST.CDS.117 or C1R06.fsa_assembly.RAST.CDS.114)
- ATP [cytosol_0] + H2O [cytosol_0] + Vitamin B12 [extracellular space] -> H plus [cytosol_0] + ADP [cytosol_0] + Phosphate [cytosol_0] + Vitamin B12 [cytosol_0]. Vitamin ABC transport, no gene assigned. PROTEIN_ASSOCIATION:C1R06.fsa_assembly.RAST.CDS.2397
- ATP [cytosol_0] + H2O [cytosol_0] + methanesulfonate [extracellular space] -> H plus [cytosol_0] + ADP [cytosol_0] + Phosphate [cytosol_0] + methanesulfonate [cytosol_0]. methanesulfonate transport via ABC system, no gene assigned. PROTEIN_ASSOCIATION:C1R06.fsa_assembly.RAST.CDS.432
- ATP [cytosol_0] + H2O [cytosol_0] + L Valine [extracellular space] -> H plus [cytosol_0] + ADP [cytosol_0] + Phosphate [cytosol_0] + L Valine [cytosol_0]. nonpolar amino acid transporting ATPase, no gene assigned. PROTEIN_ASSOCIATION:(C1R06.fsa_assembly.RAST.CDS.115 or C1R06.fsa_assembly.RAST.CDS.118 or C1R06.fsa_assembly.RAST.CDS.116 or C1R06.fsa_assembly.RAST.CDS.117 or C1R06.fsa_assembly.RAST.CDS.114)
- Methanol [extracellular space] <-> Methanol [cytosol_0]. Methanol diffusion, no gene assigned. PROTEIN_ASSOCIATION:Unknown
- ATP [cytosol_0] + H2O [cytosol_0] + Ciliatine [extracellular space] -> H plus [cytosol_0] + ADP [cytosol_0] + Phosphate [cytosol_0] + Ciliatine [cytosol_0]. 2 Aminoethylphosphonate transport via ABC system, no gene assigned. PROTEIN_ASSOCIATION:(C1R06.fsa_assembly.RAST.CDS.292 or C1R06.fsa_assembly.RAST.CDS.293)
- ATP [cytosol_0] + H2O [cytosol_0] + Calomide [extracellular space] -> H plus [cytosol_0] + ADP [cytosol_0] + Phosphate [cytosol_0] + Calomide [cytosol_0]. Adenosylcobalamin transport via ABC system periplasm, no gene assigned. PROTEIN_ASSOCIATION:C1R06.fsa_assembly.RAST.CDS.2397
- ATP [cytosol_0] + H2O [cytosol_0] + Ala [extracellular space] -> H plus [cytosol_0] + ADP [cytosol_0] + Phosphate [cytosol_0] + Ala [cytosol_0]. D alanyl D alanine DalaDala transport via ABC system periplasm, no gene assigned. PROTEIN_ASSOCIATION:(C1R06.fsa_assembly.RAST.CDS.2665 or C1R06.fsa_assembly.RAST.CDS.2663 or C1R06.fsa_assembly.RAST.CDS.2661)
- Pyridoxal [extracellular space] <-> Pyridoxal [cytosol_0]. Pyridoxal transport, no gene assigned. PROTEIN_ASSOCIATION:Unknown
- Niacin [extracellular space] <-> Niacin [cytosol_0]. Nicotinate transport Plasma membrane, no gene assigned. PROTEIN_ASSOCIATION:Unknown
- 1 2 Diacyl sn glycerol dioctadecanoyl [extracellular space] -> 1 2 Diacyl sn glycerol dioctadecanoyl [cytosol_0]. 1 2 diacylglycerol transport via flipping periplasm to cytoplasm n C18 0, no gene assigned. PROTEIN_ASSOCIATION:Unknown
- ATP [cytosol_0] + H2O [cytosol_0] + Cu2 plus [cytosol_0] -> H plus [cytosol_0] + ADP [cytosol_0] + Phosphate [cytosol_0] + Cu2 plus [extracellular space]. Copper transporting ATPase, no gene assigned. PROTEIN_ASSOCIATION:(1A01.fsa_assembly.RAST.CDS.3853 or 1A01.fsa_assembly.RAST.CDS.167 or 1A01.fsa_assembly.RAST.CDS.3583)
- ATP [cytosol_0] + H2O [cytosol_0] + Cu2 plus [extracellular space] -> H plus [cytosol_0] + ADP [cytosol_0] + Phosphate [cytosol_0] + Cu2 plus [cytosol_0]. Copper transport via ABC system, no gene assigned. PROTEIN_ASSOCIATION:(1A01.fsa_assembly.RAST.CDS.3583 or 1A01.fsa_assembly.RAST.CDS.3853 or 1A01.fsa_assembly.RAST.CDS.167)
- K plus [cytosol_0] -> K plus [extracellular space]. TRANS RXN 187ce, no gene assigned. PROTEIN_ASSOCIATION:(1A01.fsa_assembly.RAST.CDS.2860 or 1A01.fsa_assembly.RAST.CDS.548 or 1A01.fsa_assembly.RAST.CDS.128)
- ATP [cytosol_0] + H2O [cytosol_0] + Cu2 plus [cytosol_0] -> H plus [cytosol_0] + ADP [cytosol_0] + Phosphate [cytosol_0] + Cu2 plus [extracellular space]. Copper transporting ATPase, no gene assigned. PROTEIN_ASSOCIATION:(C1R06.fsa_assembly.RAST.CDS.2274 or C1R06.fsa_assembly.RAST.CDS.664 or C1R06.fsa_assembly.RAST.CDS.2528)
- ATP [cytosol_0] + H2O [cytosol_0] + Cu2 plus [extracellular space] -> H plus [cytosol_0] + ADP [cytosol_0] + Phosphate [cytosol_0] + Cu2 plus [cytosol_0]. Copper transport via ABC system, no gene assigned. PROTEIN_ASSOCIATION:(C1R06.fsa_assembly.RAST.CDS.2274 or C1R06.fsa_assembly.RAST.CDS.2528 or C1R06.fsa_assembly.RAST.CDS.664)
- ATP [cytosol_0] + H2O [cytosol_0] + Mg [extracellular space] -> H plus [cytosol_0] + ADP [cytosol_0] + Phosphate [cytosol_0] + Mg [cytosol_0]. Mg2 plus importing ATPase, no gene assigned. PROTEIN_ASSOCIATION:Unknown
- Mg [cytosol_0] <-> Mg [extracellular space]. TRANS RXN 141ce, no gene assigned. PROTEIN_ASSOCIATION:C1R06.fsa_assembly.RAST.CDS.2487